GCM_P1_P5 (itsamit/GCM): Fatty Acid Degradation
Organism: an organism or community that the file does not name
13 reactions and 25 genes.
The model file names no subsystems; reactions are grouped by the subsystem or pathway that their identifiers have in BiGG, VMH, KEGG or MetaCyc, so a group may be only a fragment of its pathway.

reaction | equation | compartment | EC | gene rule | PMID
rxn01451_c0bsp: (S)-3-Hydroxybutanoyl-CoA:NAD+ oxidoreductase | NAD + (S)-3-Hydroxybutyryl-CoA ⇌ NADH + H+ + Acetoacetyl-CoA | c0bsp | 1.1.1.211, 1.1.1.35 | (unknown gene and fig|6666666.1000596.peg.3846) or fig|6666666.1000596.peg.3846 | -
rxn00178_c0bsp: Acetyl-CoA:acetyl-CoA C-acetyltransferase | 2 Acetyl-CoA ⇌ CoA + Acetoacetyl-CoA | c0bsp | 2.3.1.9 | fig|6666666.1000596.peg.1430 or fig|6666666.1000596.peg.2454 or fig|6666666.1000596.peg.3646 or fig|6666666.1000596.peg.3679 or fig|6666666.1000596.peg.2454 or fig|6666666.1000596.peg.1430 | -
rxn01781_c0bsp: Hexadecanol:NAD+ oxidoreductase | Hexadecanol + NAD ⇌ Hexadecanal + NADH + H+ | c0bsp | 1.1.1.164, 1.1.1.192 | fig|6666666.1000596.peg.3457 | -
rxn05871_c0bsp: primary_alcohol:NAD+ oxidoreductase | 1-Alcohol + NAD ⇌ RCHO + NADH + H+ | c0bsp | 1.1.1.1, 1.1.1.71 | fig|6666666.1000596.peg.1597 or fig|6666666.1000596.peg.4447 or fig|6666666.1000596.peg.1282 or fig|6666666.1000596.peg.3344 | -
rxn02167_c0bsp: (S)-3-Hydroxybutanoyl-CoA hydro-lyase | (S)-3-Hydroxybutyryl-CoA ⇌ H2O + Crotonyl-CoA | c0bsp | 4.2.1.-, 4.2.1.17, 4.2.1.55 | fig|6666666.1000596.peg.4265 or fig|6666666.1000596.peg.350 or fig|6666666.1000596.peg.2449 or fig|6666666.1000596.peg.1428 | -
rxn00872_c0bsp: Butanoyl-CoA:oxygen 2-oxidoreductase | Crotonyl-CoA + FADH2 → FAD + H+ + Butyryl-CoA | c0bsp | 1.3.3.6, 1.3.8.1, 1.3.99.- | fig|6666666.1000596.peg.2118 | -
rxn01451_c0ml: (S)-3-Hydroxybutanoyl-CoA:NAD+ oxidoreductase | NAD + (S)-3-Hydroxybutyryl-CoA ⇌ NADH + H+ + Acetoacetyl-CoA | c0ml | 1.1.1.211, 1.1.1.35 | (unknown gene and (fig|6666666.1000594.peg.1985 or fig|6666666.1000594.peg.1243)) or fig|6666666.1000594.peg.1985 or fig|6666666.1000594.peg.1243 | -
rxn00178_c0ml: Acetyl-CoA:acetyl-CoA C-acetyltransferase | 2 Acetyl-CoA ⇌ CoA + Acetoacetyl-CoA | c0ml | 2.3.1.9 | fig|6666666.1000594.peg.111 or fig|6666666.1000594.peg.1321 or fig|6666666.1000594.peg.2116 or fig|6666666.1000594.peg.1321 or fig|6666666.1000594.peg.111 | -
rxn01802_c0ml: Glutaryl-CoA:(acceptor) 2,3-oxidoreductase (decarboxylating) | Glutaryl-CoA + FAD + H+ ⇌ Crotonyl-CoA + CO2 + FADH2 | c0ml | 1.3.99.7 | fig|6666666.1000594.peg.861 | -
rxn00872_c0ml: Butanoyl-CoA:oxygen 2-oxidoreductase | Crotonyl-CoA + FADH2 → Butyryl-CoA + FAD + H+ | c0ml | 1.3.3.6, 1.3.8.1, 1.3.99.- | fig|6666666.1000594.peg.185 | -
rxn02167_c0ml: (S)-3-Hydroxybutanoyl-CoA hydro-lyase | (S)-3-Hydroxybutyryl-CoA ⇌ H2O + Crotonyl-CoA | c0ml | 4.2.1.-, 4.2.1.17, 4.2.1.55 | fig|6666666.1000594.peg.1985 or fig|6666666.1000594.peg.1318 | -
rxn05871_c0ml: primary_alcohol:NAD+ oxidoreductase | 1-Alcohol + NAD ⇌ RCHO + NADH + H+ | c0ml | 1.1.1.1, 1.1.1.71 | fig|6666666.1000594.peg.1047 or fig|6666666.1000594.peg.922 | -
rxn02345_c0ml: (S)-3-Hydroxybutanoyl-CoA 3-epimerase | (S)-3-Hydroxybutyryl-CoA ⇌ (R)-3-Hydroxybutanoyl-CoA | c0ml | 5.1.2.3 | fig|6666666.1000594.peg.1985 or fig|6666666.1000594.peg.1985 | -